One subsystem of MegaModel for ASV00289;seqs=86263;samples=412 from 1 members (ModelSEED/MicrobiomeNotebooks), a genome-scale metabolic model of an organism or community that the file does not name: 8 reactions and 5 genes.
The model file names no subsystems; reactions are grouped by the subsystem or pathway that their identifiers have in BiGG, VMH, KEGG or MetaCyc, so a group may be only a fragment of its pathway.

1. tetrahydrofolate NADP oxidoreductase, reversed, EC 1.5.1.3
   Folate + H+ + 2 NADPH → 2 NADP+ + 5,6,7,8-Tetrahydrofolate  (cytosol)
   MetaNetX MNXR14707

2. TetrahydrofolateL-glutamate gamma-ligase (ADP-forming), EC 6.3.2.17
   ATP + L-glutamate + 5,6,7,8-Tetrahydrofolate → Tetrahydrofolyl-[Glu](2) + ADP + H+ + phosphate  (cytosol)
   Genes: BBD37_RS01385 and BBD37_RS01385
   MetaNetX MNXR82872

3. Formate-Tetrahydrofolate Ligase, EC 6.3.2.17
   ATP + Formate + 5,6,7,8-Tetrahydrofolate → 10-Formyltetrahydrofolate + ADP + phosphate  (cytosol)
   Genes: BBD37_RS01745
   MetaNetX MNXR2319

4. Folylpolyglutamate Synthetase (10Fthf), EC 6.3.2.17
   10-Formyltetrahydrofolate + ATP + 4 L-glutamate → 10-formyltetrahydrofolate-[Glu](5) + ADP + 3 H2O + H+ + phosphate  (cytosol)
   Genes: BBD37_RS01385 and BBD37_RS01385
   MetaNetX MNXR81305

5. Methenyltetrahydrofolate Cyclohydrolase, EC 3.5.4.9
   H2O + 5,10-Methenyltetrahydrofolate ⇌ 10-Formyltetrahydrofolate + H+  (cytosol)
   Genes: BBD37_RS01745 or (BBD37_RS02675 and BBD37_RS02675)
   Rhea 23703; KEGG R01655; MetaNetX MNXR101748

6. 5-Formethyltetrahydrofolate Cyclo-Ligase, EC 6.3.3.2
   5-formyltetrahydrofolate(2-) + ATP → 5,10-Methenyltetrahydrofolate + ADP + phosphate  (cytosol)
   Genes: BBD37_RS03205
   Rhea 10491; KEGG R02301; MetaNetX MNXR99668

7. Methylenetetrahydrofolate Dehydrogenase (NADP), EC 1.5.1.5
   5,10-Methylenetetrahydrofolate + NADP+ ⇌ 5,10-Methenyltetrahydrofolate + NADPH  (cytosol)
   Genes: BBD37_RS02675 and BBD37_RS02675
   Rhea 22815; KEGG R01220; MetaNetX MNXR101749

8. methylenetetrahydrofolate reductase NADPH2, EC 1.5.1.20
   5-Methyltetrahydrofolate + NADP+ ⇌ 2 H+ + 5,10-Methylenetetrahydrofolate + NADPH  (cytosol)
   Genes: BBD37_RS06740
   MetaNetX MNXR3645

Subsystem: Folate Metabolism